Cardiolipin Biosynthesis CL(20:5(5Z,8Z,11Z,14Z,17Z)/18:0/18:1(9Z)/18:1(9Z)) (SMP0695024)

Organism: Rattus norvegicus
Category: Metabolite Pathway / Metabolic
Propagated by homology from SMP0238749

Summary:
Cardiolipin (CL) is an important component of the inner mitochondrial membrane where it constitutes about 20% of the total lipid composition. It is essential for the optimal function of numerous enzymes that are involved in mitochondrial energy metabolism (Wikipedia). Cardiolipin biosynthesis occurs mainly in the mitochondria, but there also exists an alternative synthesis route for CDP-diacylglycerol that takes place in the endoplasmic reticulum. This second route may supplement this pathway. All membrane-localized enzymes are coloured dark green in the image. First, dihydroxyacetone phosphate (or glycerone phosphate) from glycolysis is used by the cytosolic enzyme glycerol-3-phosphate dehydrogenase [NAD(+)] to synthesize sn-glycerol 3-phosphate. Second, the mitochondrial outer membrane enzyme glycerol-3-phosphate acyltransferase esterifies an acyl-group to the sn-1 position of sn-glycerol 3-phosphate to form 1-acyl-sn-glycerol 3-phosphate (lysophosphatidic acid or LPA). Third, the enzyme 1-acyl-sn-glycerol-3-phosphate acyltransferase converts LPA into phosphatidic acid (PA or 1,2-diacyl-sn-glycerol 3-phosphate) by esterifying an acyl-group to the sn-2 position of the glycerol backbone. PA is then transferred to the inner mitochondrial membrane to continue cardiolipin synthesis. Fourth, magnesium-dependent phosphatidate cytidylyltransferase catalyzes the conversion of PA into CDP-diacylglycerol. Fifth, CDP-diacylglycerol--glycerol-3-phosphate 3-phosphatidyltransferase synthesizes phosphatidylglycerophosphate (PGP). Sixth, phosphatidylglycerophosphatase and protein-tyrosine phosphatase dephosphorylates PGP to form phosphatidylglycerol (PG). Last, cardiolipin synthase catalyzes the synthesis of cardiolipin by transferring a phosphatidyl group from a second CDP-diacylglycerol to PG. It requires a divalent metal cation cofactor.

References:
PMID 15057822, PMID 22673903, PMID 15489334, PMID 15632090